Thiamine metabolism in Ligilactobacillus salivarius
Subsystem of Lactobacillus salivarius strain An63 (Tjmoutinho/Lactobacillus), a genome-scale metabolic model of Ligilactobacillus salivarius. It holds 6 reactions and 5 genes.
The model file names no subsystems; reactions are grouped by the subsystem or pathway that their identifiers have in BiGG, VMH, KEGG or MetaCyc, so a group may be only a fragment of its pathway.

reaction | equation | compartment | EC | gene rule | PMID
ATP:thiamine diphosphotransferase | ATP + Thiamin <=> AMP + TPP + H+ | cytosol | 2.7.6.2 | 1624__SBML_DOTLSBML_DOT__peg_._215 | -
ATP:thiamin-phosphate phosphotransferase | ATP + H+ + Thiamine phosphate <=> ADP + TPP | cytosol | 2.7.4.16 | 1624__SBML_DOTLSBML_DOT__peg_._149 | -
Thiamin hydrolase | H2O + Thiamin => H+ + Toxopyrimidine + 4-Methyl-5--2-hydroxyethyl-thiazole | cytosol | 3.5.99.2 | 1624__SBML_DOTLSBML_DOT__peg_._1176 | -
ATP:4-amino-5-hydroxymethyl-2-methylpyrimidine 5-phosphotransferase | ATP + Toxopyrimidine <=> ADP + H+ + 4-Amino-5-phosphomethyl-2-methylpyrimidine | cytosol | 2.7.1.49 | 1624__SBML_DOTLSBML_DOT__peg_._1348 | -
ATP:4-amino-2-methyl-5-phosphomethylpyrimidine phosphotransferase | ATP + H+ + 4-Amino-5-phosphomethyl-2-methylpyrimidine <=> ADP + 4-Amino-2-methyl-5-diphosphomethylpyrimidine | cytosol | 2.7.4.7 | 1624__SBML_DOTLSBML_DOT__peg_._1348 | -
1-Deoxy-D-xylulose-5-phosphate pyruvate-lyase (carboxylating) | Pyruvate + H+ + Glyceraldehyde3-phosphate => CO2 + 1-deoxy-D-xylulose5-phosphate | cytosol | 2.2.1.7 | 1624__SBML_DOTLSBML_DOT__peg_._1241 | -